Path2Models BMID000000141697: Biosynthesis of unsaturated fatty acids
Organism: Blattabacterium sp. (Mastotermes darwiniensis) str. MADAR
4 reactions and 3 genes.
The model assigns no subsystems; reactions are grouped by the KEGG pathway of their KEGG reaction, so a group may be only a fragment of its pathway. Arrows are two-way because the pipeline did not curate directions.

1. R07765 (MNXR1839_i), EC 1.3.1.93
   H(+) + NADH(2-) + (2E)-Octadecenoyl-[acp] <=> Octadecanoyl-[acyl-carrier protein] + NAD(+)  (intracellular)
   Genes: MADAR_079

2. R07762 (MNXR36453_i), EC 2.3.1.179, 2.3.1.199, 2.3.1.41
   CO(2) + 3-Oxostearoyl-[acp] + holo-[acyl-carrier protein] <=> carboxyacetyl-[acyl-carrier protein] + palmitoyl-[acyl-carrier protein]  (intracellular)
   Genes: MADAR_533

3. R07763 (MNXR192_i), EC 1.1.1.100
   H(+) + 3-Oxostearoyl-[acp] + NADPH <=> 3-Hydroxyoctadecanoyl-[acp] + NADP(+)  (intracellular)
   Genes: MADAR_548

4. R07759 (MNXR60504_i), EC 1.1.1.-, 1.1.1.211, 1.1.1.330
   H(+) + 3-oxooctadecanoyl-CoA(4-) + NADPH <=> 3-hydroxyoctadecanoyl-CoA(4-) + NADP(+)  (intracellular)
   Genes: MADAR_548